Cardiolipin Biosynthesis CL(11:0/11:0/i-19:0/a-25:0) (SMP0182941)

Organism: Homo sapiens
Category: Metabolite Pathway / Metabolic

Summary
Cardiolipin (CL) is an important component of the inner mitochondrial membrane where it constitutes about 20% of the total lipid composition. It is essential for the optimal function of numerous enzymes that are involved in mitochondrial energy metabolism (Wikipedia). Cardiolipin biosynthesis occurs mainly in the mitochondria, but there also exists an alternative synthesis route for CDP-diacylglycerol that takes place in the endoplasmic reticulum. This second route may supplement this pathway. All membrane-localized enzymes are coloured dark green in the image. First, dihydroxyacetone phosphate (or glycerone phosphate) from glycolysis is used by the cytosolic enzyme glycerol-3-phosphate dehydrogenase [NAD(+)] to synthesize sn-glycerol 3-phosphate. Second, the mitochondrial outer membrane enzyme glycerol-3-phosphate acyltransferase esterifies an acyl-group to the sn-1 position of sn-glycerol 3-phosphate to form 1-acyl-sn-glycerol 3-phosphate (lysophosphatidic acid or LPA). Third, the enzyme 1-acyl-sn-glycerol-3-phosphate acyltransferase converts LPA into phosphatidic acid (PA or 1,2-diacyl-sn-glycerol 3-phosphate) by esterifying an acyl-group to the sn-2 position of the glycerol backbone. PA is then transferred to the inner mitochondrial membrane to continue cardiolipin synthesis. Fourth, magnesium-dependent phosphatidate cytidylyltransferase catalyzes the conversion of PA into CDP-diacylglycerol. Fifth, CDP-diacylglycerol--glycerol-3-phosphate 3-phosphatidyltransferase synthesizes phosphatidylglycerophosphate (PGP). Sixth, phosphatidylglycerophosphatase and protein-tyrosine phosphatase dephosphorylates PGP to form phosphatidylglycerol (PG). Last, cardiolipin synthase catalyzes the synthesis of cardiolipin by transferring a phosphatidyl group from a second CDP-diacylglycerol to PG. It requires a divalent metal cation cofactor.

Proteins
Glycerol-3-phosphate dehydrogenase [NAD(+)], cytoplasmic (GPD1, P21695); 1-Acyl-sn-glycerol-3-phosphate acyltransferase epsilon (AGPAT5, Q9NUQ2); Phosphatidate cytidylyltransferase 2 (CDS2, O95674); CDP-diacylglycerol--glycerol-3-phosphate 3-phosphatidyltransferase, mitochondrial (PGS1, Q32NB8); Phosphatidylglycerophosphatase and protein-tyrosine phosphatase 1 (PTPMT1, Q8WUK0); Cardiolipin synthase (CRLS1, Q9UJA2); Glycerol-3-phosphate acyltransferase

Genes in the diagram
GPAM

Metabolites
CDP-DG(i-19:0/a-25:0); Coenzyme A; Cytidine monophosphate; Cytidine triphosphate; Dihydroxyacetone phosphate; Glycerol 3-phosphate; Hydrogen Ion; NAD; NADH; PG(16:0/16:0); Phosphate; Pyrophosphate; Undecanoyl-CoA; Water

Reactions among these elements
1. Dihydroxyacetone phosphate + NADH => Glycerol 3-phosphate + NAD; enzyme: Glycerol-3-phosphate dehydrogenase [NAD(+)], cytoplasmic (GPD1)

References
PMID 16678169, PMID 21173190, PMID 22409430, PMID 18238778, PMID 16460752, PMID 24549054, PMID 7772607, PMID 14702039, PMID 17974005